Histidine metabolism in Prevotella sp. CAG:604 (metagenomic species pangenome msp_0091)
Subsystem of Gut microbiome atlas model msp_0091, a genome-scale metabolic model of Prevotella sp. CAG:604 (metagenomic species pangenome msp_0091). It holds 12 reactions.
The model file names no subsystems; reactions are grouped by the subsystem or pathway that their identifiers have in BiGG, VMH, KEGG or MetaCyc, so a group may be only a fragment of its pathway.

reaction | equation | compartment | EC | gene rule | PMID
N-Formyl-L-glutamate amidohydrolase | H2O + N-Formyl-L-glutamate <-> L-Glutamate + Formate | cytosol | 3.5.1.68 | - | -
N-Formimino-L-glutamate formiminohydrolase | L-Glutamate + Formamide -> H2O + N-Formimino-L-glutamate | cytosol | 3.5.3.8 | - | -
5-Amino-2-oxopentanoate:2-oxoglutarate aminotransferase | 2-Oxoglutarate + L-histidinol-phosphate <-> L-Glutamate + imidazole acetol-phosphate | cytosol | 2.6.1.9 | - | -
1-(5-Phospho-D-ribosyl)-ATP:pyrophosphate phosphoribosyl-transferase | ATP + PRPP -> PPi + Phosphoribosyl-ATP | cytosol | 2.4.2.17 | - | -
Phosphoribosyl-ATP pyrophosphohydrolase | H2O + Phosphoribosyl-ATP -> PPi + Phosphoribosyl-AMP | cytosol | 3.6.1.31 | - | -
1-(5-phospho-D-ribosyl)-AMP 1,6-hydrolase | H2O + Phosphoribosyl-AMP <-> phosphoribosylformiminoaicar-phosphate | cytosol | 3.5.4.19 | - | -
N-(5'-Phospho-D-ribosylformimino)-5-amino-1- | phosphoribosylformiminoaicar-phosphate <-> phosphoribulosylformimino-AICAR-phosphate | cytosol | 5.3.1.16 | - | -
Imidazole-glycerol-3-phosphate synthase | L-Glutamine + phosphoribulosylformimino-AICAR-phosphate -> L-Glutamate + H+ + D-erythro-imidazol-glycerol-phosphate + AICAR | cytosol | 2.4.2.-, 4.1.3.-, 4.3.2.10 | - | -
D-erythro-1-(Imidazol-4-yl)glycerol 3-phosphate hydro-lyase | D-erythro-imidazol-glycerol-phosphate -> H2O + imidazole acetol-phosphate | cytosol | 4.2.1.19 | - | -
L-Histidine:beta-alanine ligase (AMP-forming) | ATP + beta-Alanine + L-Histidine -> PPi + AMP + Carnosine | cytosol | 6.3.2.11 | - | -
L-Histidinol-phosphate phosphohydrolase | H2O + L-histidinol-phosphate -> Phosphate + H+ + L-Histidinol | cytosol | 3.1.3.15 | - | -
N(pai)-Methyl-L-histidine:beta-alanine ligase (AMP-forming) | ATP + beta-Alanine + 1-Methylhistidine -> PPi + AMP + Anserine | cytosol | 3.4.13.20, 6.3.2.11 | - | -